# Cardiolipin Biosynthesis CL(14:1(9Z)/18:0/20:1(11Z)/22:1(13Z)) (SMP0097433, PW098456)

Organism: Drosophila melanogaster
Category: Metabolic

## Description
Cardiolipin (CL) is an important component of the inner mitochondrial membrane where it constitutes about 20% of the total lipid composition. It is essential for the optimal function of numerous enzymes that are involved in mitochondrial energy metabolism (Wikipedia). Cardiolipin biosynthesis occurs mainly in the mitochondria, but there also exists an alternative synthesis route for CDP-diacylglycerol that takes place in the endoplasmic reticulum. This second route may supplement this pathway. All membrane-localized enzymes are coloured dark green in the image. First, dihydroxyacetone phosphate (or glycerone phosphate) from glycolysis is used by the cytosolic enzyme glycerol-3-phosphate dehydrogenase [NAD(+)] to synthesize sn-glycerol 3-phosphate. Second, the mitochondrial outer membrane enzyme glycerol-3-phosphate acyltransferase esterifies an acyl-group to the sn-1 position of sn-glycerol 3-phosphate to form 1-acyl-sn-glycerol 3-phosphate (lysophosphatidic acid or LPA). Third, the enzyme 1-acyl-sn-glycerol-3-phosphate acyltransferase converts LPA into phosphatidic acid (PA or 1,2-diacyl-sn-glycerol 3-phosphate) by esterifying an acyl-group to the sn-2 position of the glycerol backbone. PA is then transferred to the inner mitochondrial membrane to continue cardiolipin synthesis. Fourth, magnesium-dependent phosphatidate cytidylyltransferase catalyzes the conversion of PA into CDP-diacylglycerol. Fifth, CDP-diacylglycerol--glycerol-3-phosphate 3-phosphatidyltransferase synthesizes phosphatidylglycerophosphate (PGP). Sixth, phosphatidylglycerophosphatase and protein-tyrosine phosphatase dephosphorylates PGP to form phosphatidylglycerol (PG). Last, cardiolipin synthase catalyzes the synthesis of cardiolipin by transferring a phosphatidyl group from a second CDP-diacylglycerol to PG. It requires a divalent metal cation cofactor.

## Proteins
Phosphatidate cytidylyltransferase (CdsA-RA, B6IDT4); BcDNA.GH07066 (mino, Q9Y137); 1-acyl-sn-glycerol-3-phosphate acyltransferase (Agpat1, Q9VYJ4); Glycerol-3-phosphate dehydrogenase [NAD(+)], cytoplasmic (Gpdh, Q9VML0); CDP-diacylglycerol--glycerol-3-phosphate 3-phosphatidyltransferase (PL D, Q9VE36); Phosphatidylglycerophosphatase and protein-tyrosine phosphatase 1 (PTPMT1, Q9VCI6); Probable cardiolipin synthase (CMP-forming) (CLS, Q9VBN4)

## Metabolites
CDP-DG(14:1(9Z)/18:0); CDP-DG(20:1(11Z)/22:1(13Z)); CL(14:1(9Z)/18:0/20:1(11Z)/22:1(13Z)); Coenzyme A; Cytidine monophosphate; Cytidine triphosphate; Dihydroxyacetone phosphate; Glycerol 3-phosphate; Hydrogen Ion; LPA(14:1(9Z)/0:0); Myristoleoyl-CoA; NAD; NADH; PA(14:1(9Z)/18:0); PG(14:1(9Z)/18:0); PGP(14:1(9Z)/18:0); Phosphate; Pyrophosphate; Stearoyl-CoA; Water

## Reactions and transport
1. NADH + Dihydroxyacetone phosphate + Hydrogen Ion => NAD + Glycerol 3-phosphate; enzyme: Glycerol-3-phosphate dehydrogenase [NAD(+)], cytoplasmic (Gpdh)
2. Myristoleoyl-CoA + Glycerol 3-phosphate => Coenzyme A + LPA(14:1(9Z)/0:0); enzyme: BcDNA.GH07066 (mino)
3. Stearoyl-CoA + LPA(14:1(9Z)/0:0) => Coenzyme A + PA(14:1(9Z)/18:0); enzyme: 1-acyl-sn-glycerol-3-phosphate acyltransferase (Agpat1)
4. Transport: PA(14:1(9Z)/18:0) [Mitochondrial Outer Membrane] => PA(14:1(9Z)/18:0) [Mitochondrial Inner Membrane]
5. Cytidine triphosphate + PA(14:1(9Z)/18:0) => CDP-DG(14:1(9Z)/18:0) + Pyrophosphate; enzyme: Phosphatidate cytidylyltransferase (CdsA-RA); EC 2.7.7.41
6. CDP-DG(14:1(9Z)/18:0) + Glycerol 3-phosphate => Cytidine monophosphate + PGP(14:1(9Z)/18:0); enzyme: CDP-diacylglycerol--glycerol-3-phosphate 3-phosphatidyltransferase (PL D); EC 2.7.8.5
7. PGP(14:1(9Z)/18:0) + Water => PG(14:1(9Z)/18:0) + Phosphate; enzyme: Phosphatidylglycerophosphatase and protein-tyrosine phosphatase 1 (PTPMT1)
8. PG(14:1(9Z)/18:0) + CDP-DG(20:1(11Z)/22:1(13Z)) => Cytidine monophosphate + CL(14:1(9Z)/18:0/20:1(11Z)/22:1(13Z)); enzyme: Probable cardiolipin synthase (CMP-forming) (CLS)

## Linked pathways
Glycolysis via Dihydroxyacetone phosphate